One subsystem of EMBL GEMs Bacteroides barnesiae DSM 18169 JCM 13652, a genome-scale metabolic model of Bacteroides barnesiae DSM 18169 JCM 13652: 12 reactions and 5 genes.
The model file names no subsystems; reactions are grouped by the subsystem or pathway that their identifiers have in BiGG, VMH, KEGG or MetaCyc, so a group may be only a fragment of its pathway.

1. N-Acetylneuraminate pyruvate-lyase, EC 2.5.1.56
   N-Acetyl-D-mannosamine + H2O + Phosphoenolpyruvate → N-Acetylneuraminate + Phosphate  (cytosol)

2. Murein D,D-carboxypeptidase (murein5p3p) (periplasm), EC 3.4.16.4
   H2O + Two linked disacharide pentapeptide and tripeptide murein units (uncrosslinked, middle of chain) → D-Alanine + Two linked disacharide tetrapeptide and tripeptide murein units (uncrosslinked, middle of chain)  (periplasm)
   Genes: WP_018710248.1

3. Murein polymerizing transglycosylase
   2 Undecaprenyl-diphospho-N-acetylmuramoyl-(N-acetylglucosamine)-L-ala-D-glu-meso-2,6-diaminopimeloyl-D-ala-D-ala [cytosol] → 2 H+ [cytosol] + 2 Undecaprenyl diphosphate [cytosol] + Two linked disacharide pentapeptide murein units (uncrosslinked, middle of chain) [periplasm]
   Genes: C510_RS0113945 [WP_018711893_1] or C510_RS0105235 [WP_025892267_1]

4. Murein crosslinking transpeptidase 1A:(A2pm->D-ala) (periplasm)
   Two linked disacharide pentapeptide murein units (uncrosslinked, middle of chain) → D-Alanine + Two disacharide linked murein units, pentapeptide crosslinked tetrapeptide (A2pm->D-ala) (middle of chain)  (periplasm)
   Genes: mrdA [WP_018711955_1]

5. Murein D,D-carboxypeptidase (murein5px4p) (periplasm), EC 3.4.16.4
   H2O + Two disacharide linked murein units, pentapeptide crosslinked tetrapeptide (A2pm->D-ala) (middle of chain) → D-Alanine + Two disacharide linked murein units, tetrapeptide corsslinked tetrapeptide (A2pm->D-ala) (middle of chain)  (periplasm)
   Genes: WP_018710248.1

6. Murein crosslinking transpeptidase 1B:(A2pm->A2pm) (periplasm)
   Two linked disacharide pentapeptide murein units (uncrosslinked, middle of chain) → D-Alanyl-D-alanine + Two disacharide linked murein units, pentapeptide corsslinked tripeptide (A2pm->A2pm) (middle of chain)  (periplasm)
   Genes: mrdA [WP_018711955_1]

7. Murein L,D-carboxypeptidase (murein5px3p) (periplasm), EC 3.4.17.13
   H2O + Two disacharide linked murein units, pentapeptide corsslinked tripeptide (A2pm->A2pm) (middle of chain) → D-Alanyl-D-alanine + Two disacharide linked murein units, tripeptide crosslinked tripeptide (A2pm->A2pm) (middle of chain)  (periplasm)

8. Murein D,D-carboxypeptidase (murein5p5p) (periplasm), EC 3.4.16.4
   H2O + Two linked disacharide pentapeptide murein units (uncrosslinked, middle of chain) → D-Alanine + Two linked disacharide pentapeptide and tetrapeptide murein units (uncrosslinked, middle of chain)  (periplasm)
   Genes: WP_018710248.1

9. Murein D,D-carboxypeptidase (murein5p4p) (periplasm), EC 3.4.16.4
   H2O + Two linked disacharide pentapeptide and tetrapeptide murein units (uncrosslinked, middle of chain) → D-Alanine + Two linked disacharide tetrapeptide murein units (uncrosslinked, middle of chain)  (periplasm)
   Genes: WP_018710248.1

10. Murein polymerizing transglycosylase 2 (three linked units)
   Undecaprenyl-diphospho-N-acetylmuramoyl-(N-acetylglucosamine)-L-ala-D-glu-meso-2,6-diaminopimeloyl-D-ala-D-ala [cytosol] + Two linked disacharide pentapeptide murein units (uncrosslinked, middle of chain) [periplasm] → H+ [cytosol] + Undecaprenyl diphosphate [cytosol] + Three linked disacharide pentapeptide murein units (uncrosslinked, middle of chain) [periplasm]
   Genes: C510_RS0114720 [WP_025892886_1]

11. Murein crosslinking transpeptidase 1A:(A2pm->D-ala) (periplasm)
   Three linked disacharide pentapeptide murein units (uncrosslinked, middle of chain) → 2 D-Alanine + Three disacharide linked murein units (pentapeptide crosslinked tetrapeptide (A2pm->D-ala) tetrapeptide corsslinked tetrapeptide (A2pm->D-ala)) (middle of chain)  (periplasm)
   Genes: mrdA [WP_018711955_1]

12. Murein D,D-carboxypeptidase (murein5px4px4p) (periplasm), EC 3.4.16.4
   H2O + Three disacharide linked murein units (pentapeptide crosslinked tetrapeptide (A2pm->D-ala) tetrapeptide corsslinked tetrapeptide (A2pm->D-ala)) (middle of chain) → D-Alanine + Three disacharide linked murein units (tetrapeptide crosslinked tetrapeptide (A2pm->D-ala) & tetrapeptide corsslinked tetrapeptide (A2pm->D-ala)) (middle of chain)  (periplasm)
   Genes: WP_018710248.1

Genes: mrdA, WP_018710248.1, C510_RS0113945, C510_RS0105235, C510_RS0114720

Subsystem: Murein Biosynthesis